One subsystem of EMBL GEMs Propionibacterium namnetense NTS 31307302, a genome-scale metabolic model of Propionibacterium namnetense NTS 31307302: 39 reactions and 12 genes.
The model file names no subsystems; reactions are grouped by the subsystem or pathway that their identifiers have in BiGG, VMH, KEGG or MetaCyc, so a group may be only a fragment of its pathway.

- 2-Acyl-sn-glycero-3-phosphoethanolamine (n-C12:0) + ATP + Dodecanoate (n-C12:0) → AMP + Phosphatidylethanolamine (didodecanoyl, n-C12:0) + Diphosphate in the cytosol. 2-acyl-glycerophospho-ethanolamine acyltransferase (n-C12:0), no gene assigned.
- 2-Acyl-sn-glycero-3-phosphoethanolamine (n-C14:0) + ATP + Tetradecanoate (n-C14:0) → AMP + Phosphatidylethanolamine (ditetradecanoyl, n-C14:0) + Diphosphate in the cytosol. 2-acyl-glycerophospho-ethanolamine acyltransferase (n-C14:0), no gene assigned.
- 2-Acyl-sn-glycero-3-phosphoethanolamine (n-C14:1) + ATP + Tetradecenoate (n-C14:1) → AMP + Phosphatidylethanolamine (ditetradec-7-enoyl, n-C14:1) + Diphosphate in the cytosol. 2-acyl-glycerophospho-ethanolamine acyltransferase (n-C14:1), no gene assigned.
- 2-Acyl-sn-glycero-3-phosphoethanolamine (n-C16:1) + ATP + Hexadecenoate (n-C16:1) → AMP + Phosphatidylethanolamine (dihexadec-9enoyl, n-C16:1) + Diphosphate in the cytosol. 2-acyl-glycerophospho-ethanolamine acyltransferase (n-C16:1), no gene assigned.
- 2-Acyl-sn-glycero-3-phosphoethanolamine (n-C18:1) + ATP + Octadecenoate (n-C18:1) → AMP + Phosphatidylethanolamine (dioctadec-11-enoyl, n-C18:1) + Diphosphate in the cytosol. 2-acyl-glycerophospho-ethanolamine acyltransferase (n-C18:1), no gene assigned.
- 2-Acyl-sn-glycero-3-phosphoglycerol (n-C14:1) + ATP + Tetradecenoate (n-C14:1) → AMP + Phosphatidylglycerol (ditetradec-7-enoyl, n-C14:1) + Diphosphate in the cytosol. 2-acyl-glycerophospho-glycerol acyltransferase (n-C14:1), no gene assigned.
- Acetol + H+ + NADH → (R)-Propane-1,2-diol + NAD+ in the cytosol. Aldose reductase (acetol), no gene assigned.
- 1,2-Diacyl-sn-glycerol (dihexadecanoyl, n-C16:0) + ATP → ADP + H+ + 1,2-dihexadecanoyl-sn-glycerol 3-phosphate in the cytosol. Diacylglycerol kinase (n-C16:0) (EC 2.7.1.107), no gene assigned.
- CTP + H+ + 1,2-dihexadecanoyl-sn-glycerol 3-phosphate → CDP-1,2-dihexadecanoylglycerol + Diphosphate in the cytosol. CDP-diacylglycerol synthetase (n-C16:0) (EC 2.7.7.41), encoded by WP_002548304.1.
- CDP-1,2-dihexadecanoylglycerol + Myo-Inositol → CMP + H+ + Phosphatidyl 1D myo inositol in the cytosol. CDPPT160, encoded by WP_002548610.1.
- CDP-1,2-dihexadecanoylglycerol + Glycerol 3-phosphate → CMP + H+ + Phosphatidylglycerophosphate (dihexadecanoyl, n-C16:0) in the cytosol. Phosphatidylglycerol synthase (n-C16:0) (EC 2.7.8.5), encoded by WP_002548521.1 or WP_063811172.1.
- H2O + Phosphatidylglycerophosphate (dihexadecanoyl, n-C16:0) → Phosphatidylglycerol (dihexadecanoyl, n-C16:0) + Phosphate in the cytosol. Phosphatidylglycerol phosphate phosphatase (n-C16:0) (EC 3.1.3.27), no gene assigned.
- Glycerophosphoglycerol + H2O → Glycerol + Glycerol 3-phosphate + H+ in the cytosol. Glycerophosphodiester phosphodiesterase (Glycerophosphoglycerol) (EC 3.1.4.46), encoded by WP_063811600.1.
- Glycerol 3-phosphate + Palmitoyl-ACP (n-C16:0ACP) → 1-hexadecanoyl-sn-glycerol 3-phosphate + Acyl carrier protein in the cytosol. Glycerol-3-phosphate acyltransferase (C16:0) (EC 2.3.1.15), no gene assigned.
- 1-hexadecanoyl-sn-glycerol 3-phosphate + Palmitoyl-ACP (n-C16:0ACP) → Acyl carrier protein + 1,2-dihexadecanoyl-sn-glycerol 3-phosphate in the cytosol. 1-hexadecanoyl-sn-glycerol 3-phosphate O-acyltransferase (n-C16:0) (EC 2.3.1.51), encoded by WP_002548786.1 or WP_002549175.1 or WP_063811067.1.
- Glycerol 3-phosphate + Octadecanoyl-ACP (n-C18:0ACP) → 1-octadecanoyl-sn-glycerol 3-phosphate + Acyl carrier protein in the cytosol. Glycerol-3-phosphate acyltransferase (C18:0) (EC 2.3.1.15), no gene assigned.
- 1-octadecanoyl-sn-glycerol 3-phosphate + Octadecanoyl-ACP (n-C18:0ACP) → Acyl carrier protein + 1,2-dioctadecanoyl-sn-glycerol 3-phosphate in the cytosol. 1-octadecanoyl-sn-glycerol 3-phosphate O-acyltransferase (n-C18:0) (EC 2.3.1.51), encoded by WP_002548786.1 or WP_002549175.1.
- CTP + H+ + 1,2-dioctadecanoyl-sn-glycerol 3-phosphate → CDP-1,2-dioctadecanoylglycerol + Diphosphate in the cytosol. CDP-diacylglycerol synthetase (n-C18:0) (EC 2.7.7.41), no gene assigned.
- CDP-1,2-dioctadecanoylglycerol + L-Serine → CMP + H+ + Phosphatidylserine (dioctadecanoyl, n-C18:0) in the cytosol. Phosphatidylserine syntase (n-C18:0) (EC 2.7.8.8), no gene assigned.
- H+ + Phosphatidylserine (dioctadecanoyl, n-C18:0) → CO2 + Phosphatidylethanolamine (dioctadecanoyl, n-C18:0) in the cytosol. Phosphatidylserine decarboxylase (n-C18:0) (EC 4.1.1.65), no gene assigned.
- Glycerol 3-phosphate + NAD+ ⇌ Dihydroxyacetone phosphate + H+ + NADH in the cytosol. Glycerol-3-phosphate dehydrogenase (NAD) (EC 1.1.1.94), encoded by WP_002522782.1.
- 2-hexadecanoyl-sn-glycerol 3-phosphate + H2O → Glycerol 3-phosphate + 2 H+ + Hexadecanoate (n-C16:0) in the cytosol. Lysophospholipase L2 (2-acylglycerophosphotidate, n-C16:0) (EC 3.1.1.5), no gene assigned.
- 2-Acyl-sn-glycero-3-phosphoethanolamine (n-C16:0) + ATP + Hexadecanoate (n-C16:0) → AMP + Phosphatidylethanolamine (dihexadecanoyl, n-C16:0) + Diphosphate in the cytosol. 2-acyl-glycerophospho-ethanolamine acyltransferase (n-C16:0) (EC 2.3.1.40), no gene assigned.
- 2-Acyl-sn-glycero-3-phosphoethanolamine (n-C18:0) + H2O → Sn-Glycero-3-phosphoethanolamine + H+ + Octadecanoate (n-C18:0) in the cytosol. Lysophospholipase L2 (2-acylglycerophosphoethanolamine, n-C18:0) (EC 3.1.1.5), encoded by WP_002549135.1.
- Sn-Glycero-3-phosphoethanolamine + H2O → Ethanolamine + Glycerol 3-phosphate + H+ in the cytosol. Glycerophosphodiester phosphodiesterase (Glycerophosphoethanolamine) (EC 3.1.4.46), encoded by WP_002548605.1 or WP_063811600.1.
- 2-Acyl-sn-glycero-3-phosphoglycerol (n-C18:0) + ATP + Octadecanoate (n-C18:0) → AMP + Phosphatidylglycerol (dioctadecanoyl, n-C18:0) + Diphosphate in the cytosol. 2-acyl-glycerophospho-glycerol acyltransferase (n-C18:0), no gene assigned.
- H2O + Phosphatidylglycerophosphate (dihexadecanoyl, n-C16:0) → Phosphatidylglycerol (dihexadecanoyl, n-C16:0) + Phosphate in the periplasm. Phosphatidylglycerol phosphate phosphatase (periplasm, n-C16:0) (EC 3.1.3.27), no gene assigned.
- 2 Phosphatidylglycerol (dihexadecanoyl, n-C16:0) ⇌ Cardiolipin (tetrahexadecanoyl, n-C16:0) + Glycerol in the periplasm. Cardiolipin synthase (periplasmic, n-C16:0), encoded by WP_063811552.1.
- Cardiolipin (tetrahexadecanoyl, n-C16:0) + H2O → H+ + 1,2-dihexadecanoyl-sn-glycerol 3-phosphate + Phosphatidylglycerol (dihexadecanoyl, n-C16:0) in the periplasm. Cardiolipin hydrolase (periplasm, n-C16:0), no gene assigned.
- H2O + 1,2-dihexadecanoyl-sn-glycerol 3-phosphate → 2-hexadecanoyl-sn-glycerol 3-phosphate + Hexadecanoate (n-C16:0) in the periplasm. Phospholipase A1 (phosphatidate, n-C16:0) (periplasm) (EC 3.1.1.32), no gene assigned.
- H2O + Phosphatidylethanolamine (didodecanoyl, n-C12:0) → 2-Acyl-sn-glycero-3-phosphoethanolamine (n-C12:0) + Dodecanoate (n-C12:0) + H+ in the periplasm. Phospholipase A1 (phosphatidylethanolamine, n-C12:0) (periplasm), no gene assigned.
- H2O + Phosphatidylethanolamine (ditetradecanoyl, n-C14:0) → 2-Acyl-sn-glycero-3-phosphoethanolamine (n-C14:0) + H+ + Tetradecanoate (n-C14:0) in the periplasm. Phospholipase A1 (phosphatidylethanolamine, n-C14:0) (periplasm), no gene assigned.
- H2O + Phosphatidylethanolamine (ditetradec-7-enoyl, n-C14:1) → 2-Acyl-sn-glycero-3-phosphoethanolamine (n-C14:1) + H+ + Tetradecenoate (n-C14:1) in the periplasm. Phospholipase A1 (phosphatidylethanolamine, n-C14:1) (periplasm), no gene assigned.
- H2O + Phosphatidylethanolamine (dihexadecanoyl, n-C16:0) → 2-Acyl-sn-glycero-3-phosphoethanolamine (n-C16:0) + H+ + Hexadecanoate (n-C16:0) in the periplasm. Phospholipase A1 (phosphatidylethanolamine, n-C16:0) (periplasm) (EC 3.1.1.32), no gene assigned.
- H2O + Phosphatidylethanolamine (dihexadec-9enoyl, n-C16:1) → 2-Acyl-sn-glycero-3-phosphoethanolamine (n-C16:1) + H+ + Hexadecenoate (n-C16:1) in the periplasm. Phospholipase A1 (phosphatidylethanolamine, n-C16:1) (periplasm), no gene assigned.
- H2O + Phosphatidylethanolamine (dioctadecanoyl, n-C18:0) → 2-Acyl-sn-glycero-3-phosphoethanolamine (n-C18:0) + H+ + Octadecanoate (n-C18:0) in the periplasm. Phospholipase A1 (phosphatidylethanolamine, n-C18:0) (periplasm) (EC 3.1.1.32), no gene assigned.
- H2O + Phosphatidylethanolamine (dioctadec-11-enoyl, n-C18:1) → 2-Acyl-sn-glycero-3-phosphoethanolamine (n-C18:1) + H+ + Octadecenoate (n-C18:1) in the periplasm. Phospholipase A1 (phosphatidylethanolamine, n-C18:1) (periplasm), no gene assigned.
- H2O + Phosphatidylglycerol (ditetradec-7-enoyl, n-C14:1) → 2-Acyl-sn-glycero-3-phosphoglycerol (n-C14:1) + H+ + Tetradecenoate (n-C14:1) in the periplasm. Phospholipase A1 (phosphatidylglycerol, n-C14:1) (periplasm), no gene assigned.
- H2O + Phosphatidylglycerol (dioctadecanoyl, n-C18:0) → 2-Acyl-sn-glycero-3-phosphoglycerol (n-C18:0) + H+ + Octadecanoate (n-C18:0) in the periplasm. Phospholipase A1 (phosphatidylglycerol, n-C18:0) (periplasm), no gene assigned.

Subsystem: Glycerophospholipid metabolism